# Cardiolipin Biosynthesis CL(i-15:0/21:0/22:0/23:0) (SMP0253185, PW254953)

Organism: Homo sapiens
Category: Metabolite Pathway / Metabolic

## Summary
Cardiolipin (CL) is an important component of the inner mitochondrial membrane where it constitutes about 20% of the total lipid composition. It is essential for the optimal function of numerous enzymes that are involved in mitochondrial energy metabolism (Wikipedia). Cardiolipin biosynthesis occurs mainly in the mitochondria, but there also exists an alternative synthesis route for CDP-diacylglycerol that takes place in the endoplasmic reticulum. This second route may supplement this pathway. All membrane-localized enzymes are coloured dark green in the image. First, dihydroxyacetone phosphate (or glycerone phosphate) from glycolysis is used by the cytosolic enzyme glycerol-3-phosphate dehydrogenase [NAD(+)] to synthesize sn-glycerol 3-phosphate. Second, the mitochondrial outer membrane enzyme glycerol-3-phosphate acyltransferase esterifies an acyl-group to the sn-1 position of sn-glycerol 3-phosphate to form 1-acyl-sn-glycerol 3-phosphate (lysophosphatidic acid or LPA). Third, the enzyme 1-acyl-sn-glycerol-3-phosphate acyltransferase converts LPA into phosphatidic acid (PA or 1,2-diacyl-sn-glycerol 3-phosphate) by esterifying an acyl-group to the sn-2 position of the glycerol backbone. PA is then transferred to the inner mitochondrial membrane to continue cardiolipin synthesis. Fourth, magnesium-dependent phosphatidate cytidylyltransferase catalyzes the conversion of PA into CDP-diacylglycerol. Fifth, CDP-diacylglycerol--glycerol-3-phosphate 3-phosphatidyltransferase synthesizes phosphatidylglycerophosphate (PGP). Sixth, phosphatidylglycerophosphatase and protein-tyrosine phosphatase dephosphorylates PGP to form phosphatidylglycerol (PG). Last, cardiolipin synthase catalyzes the synthesis of cardiolipin by transferring a phosphatidyl group from a second CDP-diacylglycerol to PG. It requires a divalent metal cation cofactor.

## Reactions among these elements
1. Dihydroxyacetone phosphate + NADH => Glycerol 3-phosphate + NAD; enzyme: Glycerol-3-phosphate dehydrogenase [NAD(+)], cytoplasmic (GPD1)
2. Isopentadecanoyl-CoA + Glycerol 3-phosphate => Coenzyme A + LysoPA(i-15:0/0:0); enzyme: Glycerol-3-phosphate acyltransferase

## Proteins
Glycerol-3-phosphate dehydrogenase [NAD(+)], cytoplasmic (GPD1, P21695); 1-Acyl-sn-glycerol-3-phosphate acyltransferase epsilon (AGPAT5, Q9NUQ2); Phosphatidate cytidylyltransferase 2 (CDS2, O95674); CDP-diacylglycerol--glycerol-3-phosphate 3-phosphatidyltransferase, mitochondrial (PGS1, Q32NB8); Phosphatidylglycerophosphatase and protein-tyrosine phosphatase 1 (PTPMT1, Q8WUK0); Cardiolipin synthase (CRLS1, Q9UJA2); Glycerol-3-phosphate acyltransferase

## Genes in the diagram
GPAM

## Metabolites
Coenzyme A; Cytidine monophosphate; Cytidine triphosphate; Dihydroxyacetone phosphate; Glycerol 3-phosphate; Heneicosanoyl-CoA; Hydrogen Ion; Isopentadecanoyl-CoA; LysoPA(i-15:0/0:0); NAD; NADH; PG(16:0/16:0); Phosphate; Pyrophosphate; Water

## References
PMID 16678169, PMID 21173190, PMID 22409430, PMID 16460752, PMID 24549054, PMID 7772607, PMID 14702039, PMID 17974005